One subsystem of strep_therm (SystemsBioinformatics/dynamic-community-fba), a genome-scale metabolic model of an organism or community that the file does not name: 3 reactions and 4 genes.
The model file names no subsystems; reactions are grouped by the subsystem or pathway that their identifiers have in BiGG, VMH, KEGG or MetaCyc, so a group may be only a fragment of its pathway.

1. phosphoribosylaminoimidazole carboxylase
   5 amino 1 5 phospho D ribosyl imidazole + CO2 -> 5 amino 1 5 phospho D ribosyl imidazole 4 carboxylate + H  (cytoplasm)
   Genes: (CH8_0069 and CH8_0070) or CH8_0069

2. phosphoribosylaminoimidazolesuccinocarboxamide synthase
   5 amino 1 5 phospho D ribosyl imidazole 4 carboxylate + L Aspartate + ATP <-> S 2 5 Amino 1 5 phospho D ribosyl imidazole 4 carboxamidosuccinate + ADP + H + Phosphate  (cytoplasm)
   Genes: CH8_0058

3. phosphoribosylglycinamide synthetase
   ATP + Glycine + 5 Phospho beta D ribosylamine -> ADP + N1 5 Phospho D ribosyl glycinamide + H + Phosphate  (cytoplasm)
   Genes: CH8_0068

Subsystem: Purine synthesis